Symbiobacterium thermophilum IAM 14863 (ModelSEED/ProjectNotebooks): Pentose phosphate pathway
Organism: Symbiobacterium thermophilum IAM 14863
10 reactions and 11 genes.
The model file names no subsystems; reactions are grouped by the subsystem or pathway that their identifiers have in BiGG, VMH, KEGG or MetaCyc, so a group may be only a fragment of its pathway.

- D-Ribose + ATP <-> ADP + ribose-5-phosphate in the cytosol. ATP:D-ribose 5-phosphotransferase (EC 2.7.1.15), encoded by peg_738.
- ribose-5-phosphate + ATP <-> PRPP + AMP in the cytosol. ATP:D-ribose-5-phosphate pyrophosphotransferase (EC 2.7.6.1), encoded by peg_3109.
- ribose-5-phosphate <-> D-Ribulose5-phosphate in the cytosol. D-Ribose-5-phosphate ketol-isomerase (EC 5.3.1.6), encoded by peg_74.
- D-Ribulose5-phosphate <-> D-Xylulose5-phosphate in the cytosol. D-Ribulose-5-phosphate 3-epimerase (EC 5.1.3.1), encoded by peg_1300.
- Sedoheptulose7-phosphate + Glyceraldehyde3-phosphate <-> D-Xylulose5-phosphate + ribose-5-phosphate in the cytosol. Sedoheptulose-7-phosphate:D-glyceraldehyde-3-phosphate (EC 2.2.1.1), encoded by peg_2048 or peg_2218 or peg_2219.
- Ribose 1-phosphate <-> ribose-5-phosphate in the cytosol. D-Ribose 1,5-phosphomutase (EC 5.4.2.2, 5.4.2.7), encoded by peg_1756 or peg_528.
- deoxyribose-1-phosphate <-> deoxyribose-5-phosphate in the cytosol. 2-Deoxy-D-ribose 1-phosphate 1,5-phosphomutase (EC 5.4.2.7), encoded by peg_1756 or peg_528.
- deoxyribose-5-phosphate <-> Acetaldehyde + Glyceraldehyde3-phosphate in the cytosol. 2-Deoxy-D-ribose-5-phosphate acetaldehyde-lyase (EC 4.1.2.4), encoded by peg_540.
- Sedoheptulose7-phosphate + Glyceraldehyde3-phosphate <-> D-Erythrose4-phosphate + D-fructose-6-phosphate in the cytosol. Sedoheptulose-7-phosphate:D-glyceraldehyde-3-phosphate (EC 2.2.1.2), encoded by peg_63.
- ADP + deoxyribose-5-phosphate <-> Thyminose + ATP in the cytosol. Deoxyribokinase (EC 2.7.1.15), encoded by peg_738.